YK0002 (franciscozorrilla/melanie_screen_GEMs): Butanoate metabolism
Organism: an organism or community that the file does not name
3 reactions and 1 gene.
The model file names no subsystems; reactions are grouped by the subsystem or pathway that their identifiers have in BiGG, VMH, KEGG or MetaCyc, so a group may be only a fragment of its pathway.

- ATP + Butyrate (n-C4:0) → ADP + Butanoyl phosphate in the cytosol. Butyrate kinase (EC 2.7.2.7), no gene assigned.
- Butanoyl-CoA + Phosphate ⇌ CoA + Butanoyl phosphate in the cytosol. Phosphate butyryltransferase (EC 2.3.1.19), encoded by NZ_CP030105_1_308.
- CO2 + H2O ⇌ H+ + Bicarbonate in the cytosol. HCO3 equilibration reaction (EC 4.2.1.1), spontaneous (no gene).